Antarctobacter_heliothermus (AuReMe/HoloInteract): flavin biosynthesis II (archaea)
Organism: Antarctobacter heliothermus
3 reactions and 4 genes.
The model file names no subsystems; reactions are grouped by the subsystem or pathway that their identifiers have in BiGG, VMH, KEGG or MetaCyc, so a group may be only a fragment of its pathway.

- D-ribulose 5-phosphate ⇌ H+ + formate + 1-deoxy-L-glycero-tetrulose 4-phosphate in the cytosol. 3,4-Dihydroxy-2-butanone 4-phosphate synthase, encoded by (BSI__Pflu_U_BE1__k141_195945_9) or (BSI__Pflu_U_BE1__k141_143005_1).
- FMN + ATP + H+ ⇌ FAD + diphosphate in the cytosol. ATP:FMN adenylyltransferase, encoded by BSI__Pflu_U_BE1__k141_25705_5.
- H+ + 2 6,7-dimethyl-8-(1-D-ribityl)lumazine ⇌ 5-amino-6-(D-ribitylamino)uracil + riboflavin in the cytosol. 6,7-Dimethyl-8-(1-D-ribityl)lumazine:6,7-dimethyl-8-(1-D-ribityl), encoded by BSI__Pflu_U_BE1__k141_59259_3.

Genes: BSI__Pflu_U_BE1__k141_195945_9, BSI__Pflu_U_BE1__k141_143005_1, BSI__Pflu_U_BE1__k141_25705_5, BSI__Pflu_U_BE1__k141_59259_3